One subsystem of reduced_model_S39 (LewisLabUCSD/iCHO3K), a genome-scale metabolic model of an organism or community that the file does not name: 31 reactions and 41 genes.

reaction | equation | compartment | EC | gene rule | PMID
3,4-Dihydroxyphenylethyleneglycol:NAD+ oxidoreductase | H+ + NADH + 3,4-dihydroxymandelaldehyde <=> NAD+ + 3,4-dihydroxyphenylethyleneglycol | cytosol | 1.1.1.1 | LOC100760081 or LOC100767633 or Adh5 or LOC100759594 or LOC100767061 or Adh7 | -
3,4-Dihydroxymandelaldehyde:NADP+ oxidoreductase | h2o + NADP+ + 3,4-dihydroxymandelaldehyde <=> 2 H+ + NADPH + 3,4-dihydroxymandelate | cytosol | 1.2.1.5 | Aldh3b2 or LOC100755596 or LOC100756470 or LOC100757371 | -
3-Hydroxy-L-tyrosine carboxy-lyase | H+ + 3,4-dihydroxy-l-phenylalanine; L-Dopa => co2 + dopaminium(1+) | cytosol | 4.1.1.28 | Ddc | -
4-(2-Aminoethyl)-1,2-benzenediol:oxygen oxidoreductase(deaminating)(flavin-containing) | h2o + o2 + dopaminium(1+) => ammonium + hydrogen peroxide + 3,4-dihydroxyphenylacetaldehyde | cytosol | 1.4.3.21, 1.4.3.4, 1.4.9.2 | Aoc3 or LOC100771382 or Aoc2 or Maob or LOC100760815 | -
3,4-Dihydroxyphenylacetaldehyde:NAD+ oxidoreductase | h2o + NAD+ + 3,4-dihydroxyphenylacetaldehyde => 2 H+ + NADH + 3-4-dihydroxyphenylacetate | cytosol | - | Aldh1a3 or Aldh3b2 or LOC100756470 or LOC100757371 or LOC100755596 | -
3,4-Dihydroxyphenylacetate:amet O-methyltransferase | s-adenosyl-l-methionine + 3-4-dihydroxyphenylacetate => H+ + s-adenosyl-l-homocysteine + homovanillate | cytosol | 2.1.1.6 | Comt | -
3-Methoxy-4-hydroxyphenylacetaldehyde:NAD+ oxidoreductase | h2o + NAD+ + 3-methoxy-4-hydroxyphenylacetaldehyde <=> 2 H+ + NADH + homovanillate | cytosol | 1.2.1.5 | Aldh1a3 or Aldh3b2 or LOC100756470 or LOC100757371 or LOC100755596 | -
dopamine beta-monooxygenase | H+ + o2 + dopaminium(1+) + l-ascorbate => h2o + norepinephrine + dehydroascorbate | cytosol | 1.14.17.1 | Moxd1 or Dbh | -
noradrenaline N-methyltransferase | s-adenosyl-l-methionine + norepinephrine => H+ + s-adenosyl-l-homocysteine + adrenaline | cytosol | 2.1.1.28 | Pnmt | -
S-Adenosyl-L-methionine:catechol O-methyltransferase | s-adenosyl-l-methionine + adrenaline => H+ + s-adenosyl-l-homocysteine + metanephrine | cytosol | 2.1.1.6 | Comtd1 | -
S-Adenosyl-L-methionine:catechol O-methyltransferase | s-adenosyl-l-methionine + norepinephrine => H+ + s-adenosyl-l-homocysteine + l-normetanephrine | cytosol | 2.1.1.6 | Comt or Comtd1 | -
monoamine oxidase (L-Normetanephrine) | h2o + o2 + l-normetanephrine => ammonium + hydrogen peroxide + 3-methoxy-4-hydroxyphenylglycolaldehyde | cytosol | 1.4.3.4 | LOC100760815 or Maob | -
3-Methoxy-4-hydroxyphenylglycolaldehyde:NAD+ oxidoreductase | h2o + NAD+ + 3-methoxy-4-hydroxyphenylglycolaldehyde => 2 H+ + NADH + 3-methoxy-4-hydroxymandelate | cytosol | 1.2.1.5 | Aldh1a3 or Aldh3b2 or LOC100756470 or LOC100757371 or LOC100755596 | -
Dopamine:amet O-methyltransferase | s-adenosyl-l-methionine + dopaminium(1+) => H+ + s-adenosyl-l-homocysteine + 3-methoxytyramine | cytosol | 2.1.1.6 | Comt | -
3-Methoxytyramine:oxygen oxidoreductase (deaminating) | h2o + o2 + 3-methoxytyramine => ammonium + hydrogen peroxide + 3-methoxy-4-hydroxyphenylacetaldehyde | cytosol | 1.4.3.4 | LOC100760815 or Maob | -
RE3095 | hydrogen peroxide + dopaminium(1+) <=> 2 h2o + dopamine o-quinone | cytosol | - | Tpo or Prdx6 | -
RE2296 | reduced glutathione + dopamine o-quinone <=> 5-s-glutathionyl-dopamine | cytosol | - | LOC100750644 | -
Dopamine 4-O-Glucuronidation | udp-d-glucuronate + dopaminium(1+) => H+ + udp c9h11n2o12p2 + dopamine-4-o-glucuronide | cytosol | - | (Chpf and Chsy1) or Chsy3 or Csgalnact2 or Csgalnact1 | -
Dopamine 3-O-Glucuronidation | udp-d-glucuronate + dopaminium(1+) => H+ + udp c9h11n2o12p2 + dopamine-3-o-glucuronide | cytosol | - | (Chsy1 and Chpf) or (Chsy3 and Chpf) or Csgalnact1 or Csgalnact2 | -
Gamma-Glutamyltransferase | h2o + 5-s-glutathionyl-l-dopa <=> l-glutamate(1-) + 5-s-cysteinylglycine dopa | extracellular space | - | Ggt5 | -
Methylamine oxidase | h2o + o2 + methylamine => ammonium + hydrogen peroxide + formaldehyde | cytosol | 1.4.3.21, 1.4.3.6 | Aoc3 or LOC100763954 or Aoc2 or LOC100771382 | -
formaldehyde dehydrogenase | NAD+ + reduced glutathione + formaldehyde <=> H+ + NADH + s-formylglutathione | cytosol | 1.1.1.284, 1.2.1.1 | Adh5 | -
S-Formylglutathione hydralase | h2o + s-formylglutathione => H+ + reduced glutathione + formate | cytosol | - | Esd | -
RE1916 | reduced glutathione + l-dopaquinone <=> 5-s-glutathionyl-l-dopa | cytosol | - | LOC100750644 | -
5, 6-Dihydroxyindole:Oxygen Oxidoreductase | o2 + 2 5,6-Dihydroxyindole => 2 h2o + 2 indole-5,6-quinone | cytosol | - | LOC100752294 | -
tyrosine transaminase | 2-oxoglutarate + l-tyrosine <=> l-glutamate(1-) + 3-(4-hydroxyphenyl)pyruvate | cytosol | 2.6.1.1, 2.6.1.5, 2.6.1.57 | Got1 or Tat | -
4-Hydroxyphenylpyruvate:oxygen oxidoreductase | o2 + 3-(4-hydroxyphenyl)pyruvate => co2 + homogentisate c8h7o4 | cytosol | 1.13.11.27 | Hpd | -
Homogentisate:oxygen 1,2-oxidoreductase (decyclizing) | o2 + homogentisate c8h7o4 => H+ + 4 maleylacetoacetate c8h6o6 | cytosol | 1.13.11.5 | Hgd | -
Maleylacetoacetate Isomerase | 4 maleylacetoacetate c8h6o6 => 4 fumarylacetoacetate c8h6o6 | cytosol | 5.2.1.2 | Gstz1 | -
fumarylacetoacetase | h2o + 4 fumarylacetoacetate c8h6o6 => fumarate + H+ + acetoacetate | cytosol | 3.7.1.2 | Fah | -
tyrosine transaminase, mitochondrial | 2-oxoglutarate + l-tyrosine <=> l-glutamate(1-) + 3-(4-hydroxyphenyl)pyruvate | mitochondrion | - | Tat or Got2 | -

Genes: LOC100760081, LOC100767633, Adh5, LOC100759594, LOC100767061, Adh7, Comt, Aldh1a3, Aldh3b2, LOC100756470, LOC100757371, LOC100755596, Hpd, Ddc, LOC100760815, Maob, Aoc3, LOC100771382, Aoc2, Moxd1, Dbh, Fah, Ggt5, Hgd, Gstz1, LOC100763954, Pnmt, LOC100750644, Tpo, Prdx6, Comtd1, Esd, LOC100752294, Got1, Tat, Got2, Chpf, Chsy1, Chsy3, Csgalnact2, Csgalnact1

Subsystem: TYROSINE METABOLISM